One subsystem of Shewanella_oneidensis_MR-1_SEED_model (yw595/SEED), a genome-scale metabolic model of Shewanella oneidensis: 6 reactions and 9 genes.
The model file names no subsystems; reactions are grouped by the subsystem or pathway that their identifiers have in BiGG, VMH, KEGG or MetaCyc, so a group may be only a fragment of its pathway.

- H2O + Oxopent-4-enoate → 4-Hydroxy-2-oxovalerate in the cytosol. 2-oxopent-4-enoate hydratase (EC 4.2.1.80), encoded by (peg.1427) or (peg.3627).
- NAD + (3S)-3-Hydroxyadipyl-CoA ⇌ NADH + H+ + 3-Oxoadipyl-CoA in the cytosol. (S)-3-hydroxyacyl-CoA:NAD+ oxidoreductase (EC 1.1.1.35), encoded by (peg.1512 and peg.21) or (peg.1512 and peg.2780).
- 2-Oxoglutarate + L-Phenylalanine ⇌ L-Glutamate + Phenylpyruvate in the cytosol. L-Phenylalanine:2-oxoglutarate aminotransferase (EC 2.6.1.1, 2.6.1.9), encoded by peg.1856.
- O2 + Phenylpyruvate → CO2 + 2-Hydroxyphenylacetate in the cytosol. Phenylpyruvate:oxygen oxidoreductase (hydroxylating,decarboxylating) (EC 1.13.11.27), encoded by peg.1763.
- NAD + CoA + Acetaldehyde ⇌ NADH + Acetyl-CoA + H+ in the cytosol. acetaldehyde:NAD+ oxidoreductase (CoA-acetylating) (EC 1.2.1.10), encoded by peg.1916.
- O2 + L-Phenylalanine + Tetrahydrobiopterin → H2O + L-Tyrosine + Dihydrobiopterin in the cytosol. L-Phenylalanine,tetrahydrobiopterin:oxygen oxidoreductase (EC 1.14.16.1), encoded by peg.1499.

Genes: peg.1763, peg.1427, peg.3627, peg.1512, peg.21, peg.2780, peg.1856, peg.1916, peg.1499

Subsystem: Phenylalanine metabolism